Cardiolipin Biosynthesis CL(18:0/18:0/20:4(5Z,8Z,11Z,14Z)/16:0) (SMP0028059, PW028936)

Organism: Homo sapiens
Category: Metabolite Pathway / Metabolic

Description
Cardiolipin (CL) is an important component of the inner mitochondrial membrane where it constitutes about 20% of the total lipid composition. It is essential for the optimal function of numerous enzymes that are involved in mitochondrial energy metabolism. (Wikipedia) Cardiolipin biosynthesis occurs mainly in the mitochondria, but there also exists an alternative synthesis route for CDP-diacylglycerol that takes place in the endoplasmic reticulum. This second route may supplement this pathway. All membrane-localized enzymes are coloured dark green in the image. First, dihydroxyacetone phosphate (or glycerone phosphate) from glycolysis is used by the cytosolic enzyme glycerol-3-phosphate dehydrogenase [NAD(+)] to synthesize sn-glycerol 3-phosphate. Second, the mitochondrial outer membrane enzyme glycerol-3-phosphate acyltransferase esterifies an acyl-group to the sn-1 position of sn-glycerol 3-phosphate to form 1-acyl-sn-glycerol 3-phosphate (lysophosphatidic acid or LPA). Third, the enzyme 1-acyl-sn-glycerol-3-phosphate acyltransferase converts LPA into phosphatidic acid (PA or 1,2-diacyl-sn-glycerol 3-phosphate) by esterifying an acyl-group to the sn-2 position of the glycerol backbone. PA is then transferred to the inner mitochondrial membrane to continue cardiolipin synthesis. Fourth, magnesium-dependent phosphatidate cytidylyltransferase catalyzes the conversion of PA into CDP-diacylglycerol. Fifth, CDP-diacylglycerol--glycerol-3-phosphate 3-phosphatidyltransferase synthesizes phosphatidylglycerophosphate (PGP). Sixth, phosphatidylglycerophosphatase and protein-tyrosine phosphatase dephosphorylates PGP to form phosphatidylglycerol (PG). Last, cardiolipin synthase catalyzes the synthesis of cardiolipin by transferring a phosphatidyl group from a second CDP-diacylglycerol to PG. It requires a divalent metal cation cofactor.

Proteins
Phosphatidate cytidylyltransferase 2 (CDS2, O95674); Cardiolipin synthase (CRLS1, Q9UJA2); CDP-diacylglycerol--glycerol-3-phosphate 3-phosphatidyltransferase, mitochondrial (PGS1, Q32NB8); Glycerol-3-phosphate acyltransferase 1, mitochondrial (GPAM, Q9HCL2); Glycerol-3-phosphate dehydrogenase [NAD(+)], cytoplasmic (GPD1, P21695); Phosphatidylglycerophosphatase and protein-tyrosine phosphatase 1 (PTPMT1, Q8WUK0); 1-acyl-sn-glycerol-3-phosphate acyltransferase epsilon (AGPAT5, Q9NUQ2)

Metabolites
CDP-DG(18:0/18:0); CDP-DG(20:4(5Z,8Z,11Z,14Z)/16:0); CL(18:0/18:0/20:4(5Z,8Z,11Z,14Z)/16:0); Coenzyme A; Cytidine monophosphate; Cytidine triphosphate; Dihydroxyacetone phosphate; Glycerol 3-phosphate; Hydrogen Ion; LPA(18:0/0:0); NAD; NADH; PA(18:0/18:0); PG(18:0/18:0); PGP(18:0/18:0); Phosphate; Pyrophosphate; Stearoyl-CoA; Water

Reactions
1. NADH + Dihydroxyacetone phosphate + Hydrogen Ion => NAD + Glycerol 3-phosphate; enzyme: Glycerol-3-phosphate dehydrogenase [NAD(+)], cytoplasmic (GPD1)
2. Stearoyl-CoA + Glycerol 3-phosphate => Coenzyme A + LPA(18:0/0:0); enzyme: Glycerol-3-phosphate acyltransferase 1, mitochondrial (GPAM)
3. Stearoyl-CoA + LPA(18:0/0:0) => Coenzyme A + PA(18:0/18:0); enzyme: 1-acyl-sn-glycerol-3-phosphate acyltransferase epsilon (AGPAT5)
4. Cytidine triphosphate + PA(18:0/18:0) => Pyrophosphate + CDP-DG(18:0/18:0); enzyme: Phosphatidate cytidylyltransferase 2 (CDS2); EC 2.7.7.41
5. CDP-DG(18:0/18:0) + Glycerol 3-phosphate => Cytidine monophosphate + PGP(18:0/18:0); enzyme: CDP-diacylglycerol--glycerol-3-phosphate 3-phosphatidyltransferase, mitochondrial (PGS1); EC 2.7.8.5
6. Water + PGP(18:0/18:0) => PG(18:0/18:0) + Phosphate; enzyme: Phosphatidylglycerophosphatase and protein-tyrosine phosphatase 1 (PTPMT1)
7. PG(18:0/18:0) + CDP-DG(20:4(5Z,8Z,11Z,14Z)/16:0) => Cytidine monophosphate + CL(18:0/18:0/20:4(5Z,8Z,11Z,14Z)/16:0); enzyme: Cardiolipin synthase (CRLS1)

Linked pathways
Glycolysis via Dihydroxyacetone phosphate

References
PMID 16678169, PMID 21173190, PMID 22409430, PMID 18238778, PMID 16460752, PMID 24549054, PMID 7772607, PMID 14702039, PMID 17974005